PlantCoreMetabolism v1.3.0 (cropsinsilico/tissue-specific-FBA-models): starchdegradation
Organism: an organism or community that the file does not name
3 reactions.

reaction | equation | compartment | EC | gene rule | PMID
RXN-1826:starch phosphorylase | STARCH + Pi => GLC-1-P | plastid | 2.4.1.1 | - | -
RXN-1827:NIL | H2O + 2 STARCH => MALTOSE | plastid | 3.2.1.2 | - | -
RXN-2141:NIL | H2O + MALTOSE => 2 beta-D-Glucose | plastid | 3.2.1.20 | - | -